RA1 (SystemsBioinformatics/pub-data): Lysine biosynthesis
Organism: Pseudomonas putida KT2440
10 reactions and 24 genes.

1. (1R,2S)-1-hydroxybutane-1,2,4-tricarboxylate:NAD+ oxidoreductase (decarboxylating); (R01934), EC 1.1.1.87, 1.1.1.286
   NAD+ + Homoisocitrate <=> NADH + CO2 + H+ + 2-Oxoadipate  (system)
   Genes: PP_4011

2. L-2-aminoadipate:2-oxoglutarate aminotransferase (R01939), EC 2.6.1.39
   2-Oxoglutarate + L-2-Aminoadipate <=> L-Glutamate + 2-Oxoadipate  (system)
   Genes: PP_3544 or PP_5275 or PP_4197 or PP_2642 or PP_5342 or PP_3750 or PP_2948 or PP_1109 or PP_2542 or PP_0486

3. N-Succinyl-L-2,6-diaminoheptanedioate:2-oxoglutarate amino-transferase (R04475), EC 2.6.1.17
   2-Oxoglutarate + N-Succinyl-LL-2,6-diaminoheptanedioate <=> L-Glutamate + N-Succinyl-2-L-amino-6-oxoheptanedioate  (system)
   Genes: PP_1588 or PP_3786 or PP_0372

4. LL-2,6-diaminoheptanedioate:2-oxoglutarate aminotransferase (R07613), EC 2.6.1.83
   2-Oxoglutarate + LL-2,6-Diaminoheptanedioate <=> H2O + L-Glutamate + 2,3,4,5-Tetrahydrodipicolinate  (system)
   Genes: PP_0817 or PP_3786

5. Succinyl-CoA:2,3,4,5-tetrahydropyridine-2,6-dicarboxylate N-succinyltransferase (R04365), EC 2.3.1.117
   H2O + Succinyl-CoA + 2,3,4,5-Tetrahydrodipicolinate <=> CoA + N-Succinyl-2-L-amino-6-oxoheptanedioate  (system)
   Genes: PP_1530

6. N-Succinyl-LL-2,6-diaminoheptanedioate amidohydrolase (R02734), EC 3.5.1.18
   H2O + N-Succinyl-LL-2,6-diaminoheptanedioate <=> Succinate + LL-2,6-Diaminoheptanedioate  (system)
   Genes: PP_1525

7. LL-2,6-Diaminoheptanedioate 2-epimerase (R02735), EC 5.1.1.7
   LL-2,6-Diaminoheptanedioate <=> meso-2,6-Diaminoheptanedioate  (system)
   Genes: PP_5228 or PP_3790

8. meso-2,6-diaminoheptanedioate carboxy-lyase (L-lysine-forming) (R00451), EC 4.1.1.20
   meso-2,6-Diaminoheptanedioate <=> CO2 + L-Lysine  (system)
   Genes: PP_0864 or PP_5227 or PP_2077

9. UDP-N-acetylmuramoyl-L-alanyl-D-glutamate:(L)-meso-2,6-diaminoheptanedioate gamma-ligase (ADP-forming); (R02788), EC 6.3.2.13
   ATP + meso-2,6-Diaminoheptanedioate + UDP-N-acetylmuramoyl-L-alanyl-D-glutamate => ADP + Orthophosphate + UDP-N-acetylmuramoyl-L-alanyl-gamma-D-glutamyl-meso-2,6-diaminopimelate  (system)
   Genes: PP_1332 or PP_1333

10. UDP-N-acetylmuramoyl-L-alanyl-D-glutamyl-meso-2,6-diaminoheptanedioate:D-alanyl-D-alanine ligase(ADP-forming) (R04617), EC 6.3.2.10
   ATP + D-Alanyl-D-alanine + UDP-N-acetylmuramoyl-L-alanyl-gamma-D-glutamyl-meso-2,6-diaminopimelate => ADP + Orthophosphate + UDP-N-acetylmuramoyl-L-alanyl-D-glutamyl-6-carboxy-L-lysyl-D-alanyl-D-alanine  (system)
   Genes: PP_1332 or PP_1333

Genes: PP_0864, PP_5227, PP_2077, PP_4011, PP_3544, PP_5275, PP_4197, PP_2642, PP_5342, PP_3750, PP_2948, PP_1109, PP_2542, PP_0486, PP_1525, PP_5228, PP_3790, PP_1332, PP_1333, PP_1530, PP_1588, PP_3786, PP_0372, PP_0817